# Cardiolipin Biosynthesis CL(a-13:0/a-21:0/a-15:0/i-15:0)[rac] (SMP0423206)

Organism: Mus musculus
Category: Metabolite Pathway / Metabolic

## Description
Cardiolipin (CL) is an important component of the inner mitochondrial membrane where it constitutes about 20% of the total lipid composition. It is essential for the optimal function of numerous enzymes that are involved in mitochondrial energy metabolism (Wikipedia). Cardiolipin biosynthesis occurs mainly in the mitochondria, but there also exists an alternative synthesis route for CDP-diacylglycerol that takes place in the endoplasmic reticulum. This second route may supplement this pathway. All membrane-localized enzymes are coloured dark green in the image. First, dihydroxyacetone phosphate (or glycerone phosphate) from glycolysis is used by the cytosolic enzyme glycerol-3-phosphate dehydrogenase [NAD(+)] to synthesize sn-glycerol 3-phosphate. Second, the mitochondrial outer membrane enzyme glycerol-3-phosphate acyltransferase esterifies an acyl-group to the sn-1 position of sn-glycerol 3-phosphate to form 1-acyl-sn-glycerol 3-phosphate (lysophosphatidic acid or LPA). Third, the enzyme 1-acyl-sn-glycerol-3-phosphate acyltransferase converts LPA into phosphatidic acid (PA or 1,2-diacyl-sn-glycerol 3-phosphate) by esterifying an acyl-group to the sn-2 position of the glycerol backbone. PA is then transferred to the inner mitochondrial membrane to continue cardiolipin synthesis. Fourth, magnesium-dependent phosphatidate cytidylyltransferase catalyzes the conversion of PA into CDP-diacylglycerol. Fifth, CDP-diacylglycerol--glycerol-3-phosphate 3-phosphatidyltransferase synthesizes phosphatidylglycerophosphate (PGP). Sixth, phosphatidylglycerophosphatase and protein-tyrosine phosphatase dephosphorylates PGP to form phosphatidylglycerol (PG). Last, cardiolipin synthase catalyzes the synthesis of cardiolipin by transferring a phosphatidyl group from a second CDP-diacylglycerol to PG. It requires a divalent metal cation cofactor.

## Reactions among these elements
1. Dihydroxyacetone phosphate + NADH => Glycerol 3-phosphate + NAD; catalysed by Glycerol-3-phosphate dehydrogenase [NAD(+)], cytoplasmic (Gpd1)
2. Anteisotridecanoyl-CoA + Glycerol 3-phosphate => Coenzyme A + LysoPA(a-13:0/0:0); catalysed by Glycerol-3-phosphate acyltransferase
3. LysoPA(a-13:0/0:0) + Anteisoheneicosanoyl-CoA => PA(a-13:0/a-21:0) + Coenzyme A; catalysed by 1-Acyl-sn-glycerol-3-phosphate acyltransferase epsilon
4. Cytidine triphosphate + PA(a-13:0/a-21:0) => Pyrophosphate + CDP-DG(a-13:0/a-21:0); catalysed by Phosphatidate cytidylyltransferase 2
5. CDP-DG(a-13:0/a-21:0) + Glycerol 3-phosphate => PGP(a-13:0/a-21:0) + Cytidine monophosphate; catalysed by CDP-diacylglycerol--glycerol-3-phosphate 3-phosphatidyltransferase, mitochondrial

## Proteins
Glycerol-3-phosphate dehydrogenase [NAD(+)], cytoplasmic (Gpd1, P13707); Glycerol-3-phosphate dehydrogenase [NAD(+)], cytoplasmic (Gpd1, Q5DTS5); 1-Acyl-sn-glycerol-3-phosphate acyltransferase epsilon (Agpat5, Q9D1E8); 1-acyl-sn-glycerol-3-phosphate acyltransferase epsilon (Agpat5, Q8CGN6); Phosphatidate cytidylyltransferase 2 (Cds2, Q99L43); Phosphatidate cytidylyltransferase 2 (Cds2, Q6NSU1); CDP-diacylglycerol--glycerol-3-phosphate 3-phosphatidyltransferase, mitochondrial (Pgs1, Q8BHF7); CDP-diacylglycerol--glycerol-3-phosphate 3-phosphatidyltransferase, mitochondrial (Pgs1, Q8R4R7); Phosphatidylglycerophosphatase and protein-tyrosine phosphatase 1 (Ptpmt1, Q66GT5); Phosphatidylglycerophosphatase and protein-tyrosine phosphatase 1 (Ptpmt1, Q9D622); Glycerol-3-phosphate acyltransferase; Cardiolipin synthase

## Genes in the diagram
Gpam, Crls1

## Metabolites
Anteisoheneicosanoyl-CoA; Anteisotridecanoyl-CoA; CDP-DG(a-13:0/a-21:0); CDP-DG(a-15:0/i-15:0); Coenzyme A; Cytidine monophosphate; Cytidine triphosphate; Dihydroxyacetone phosphate; Glycerol 3-phosphate; Hydrogen Ion; LysoPA(a-13:0/0:0); NAD; NADH; PA(a-13:0/a-21:0); PG(16:0/16:0); PGP(a-13:0/a-21:0); Phosphate; Pyrophosphate; Water

## References
PMID 3027100, PMID 3755721, PMID 3015943, PMID 1721057, PMID 16682971, PMID 16141072